One subsystem of Path2Models BMID000000142566, a genome-scale metabolic model of Riemerella anatipestifer (strain RA-GD): 2 reactions and 4 genes.
The model assigns no subsystems; reactions are grouped by the KEGG pathway of their KEGG reaction, so a group may be only a fragment of its pathway. Arrows are two-way because the pipeline did not curate directions.

reaction | equation | compartment | EC | gene rule | PMID
L-tyrosine:2-oxoglutarate aminotransferase | 2-oxoglutarate + L-tyrosine zwitterion ⇌ 3-(4-hydroxyphenyl)pyruvate + L-glutamate | intracellular | 2.6.1.1, 2.6.1.5, 2.6.1.57, 2.6.1.9 | RIA_0031 or RIA_1101 or RIA_1567 | -
Prephenate:NAD+ oxidoreductase(decarboxylating) | prephenate + NAD(+) ⇌ NADH(2-) + CO(2) + 3-(4-hydroxyphenyl)pyruvate | intracellular | 1.3.1.12, 1.3.1.43, 1.3.1.52 | RIA_0275 | -

Subsystem: Novobiocin biosynthesis